AGORA2 Bacillus pseudomycoides Rock3 17: Fatty acid oxidation
Organism: Bacillus pseudomycoides Rock3 17
9 reactions and 13 genes.

1. acetyl-CoA C-acyltransferase (butanoyl-CoA) (r) (ACACT2r), EC 2.3.1.16
   Acetyl-CoA + Butanoyl-CoA <=> 3-Oxohexanoyl-CoA + Coenzyme A  (cytosol)
   Genes: Bacillus_pseudomycoides_Rock3_17__.RAST.CDS.4856 or (Bacillus_pseudomycoides_Rock3_17__.RAST.CDS.3456 or Bacillus_pseudomycoides_Rock3_17__.RAST.CDS.4476 or Bacillus_pseudomycoides_Rock3_17__.RAST.CDS.4184 or Bacillus_pseudomycoides_Rock3_17__.RAST.CDS.3057) or (Bacillus_pseudomycoides_Rock3_17__.RAST.CDS.3057 or Bacillus_pseudomycoides_Rock3_17__.RAST.CDS.4184 or Bacillus_pseudomycoides_Rock3_17__.RAST.CDS.4476 or Bacillus_pseudomycoides_Rock3_17__.RAST.CDS.3456)
   MetaNetX MNXR343

2. acetyl-CoA C-acyltransferase (hexanoyl-CoA) (r) (ACACT3r), EC 2.3.1.16
   Acetyl-CoA + Hexanoyl-CoA (n-C6:0CoA) <=> 3-Oxooctanoyl-CoA + Coenzyme A  (cytosol)
   Genes: Bacillus_pseudomycoides_Rock3_17__.RAST.CDS.4856 or (Bacillus_pseudomycoides_Rock3_17__.RAST.CDS.3456 or Bacillus_pseudomycoides_Rock3_17__.RAST.CDS.4184 or Bacillus_pseudomycoides_Rock3_17__.RAST.CDS.4476 or Bacillus_pseudomycoides_Rock3_17__.RAST.CDS.3057)
   MetaNetX MNXR344

3. acetyl-CoA C-acyltransferase (octanoyl-CoA) (r) (ACACT4r), EC 2.3.1.16
   Acetyl-CoA + Octanoyl-CoA (n-C8:0CoA) <=> 3-Oxodecanoyl-CoA + Coenzyme A  (cytosol)
   Genes: Bacillus_pseudomycoides_Rock3_17__.RAST.CDS.4856 or (Bacillus_pseudomycoides_Rock3_17__.RAST.CDS.3456 or Bacillus_pseudomycoides_Rock3_17__.RAST.CDS.4476 or Bacillus_pseudomycoides_Rock3_17__.RAST.CDS.4184 or Bacillus_pseudomycoides_Rock3_17__.RAST.CDS.3057)
   MetaNetX MNXR345

4. acetyl-CoA C-acyltransferase (decanoyl-CoA) (r) (ACACT5r), EC 2.3.1.16
   Acetyl-CoA + Decanoyl-CoA (n-C10:0CoA) <=> 3-Oxododecanoyl-CoA + Coenzyme A  (cytosol)
   Genes: Bacillus_pseudomycoides_Rock3_17__.RAST.CDS.4856 or (Bacillus_pseudomycoides_Rock3_17__.RAST.CDS.4184 or Bacillus_pseudomycoides_Rock3_17__.RAST.CDS.4476 or Bacillus_pseudomycoides_Rock3_17__.RAST.CDS.3456 or Bacillus_pseudomycoides_Rock3_17__.RAST.CDS.3057)
   MetaNetX MNXR346

5. acetyl-CoA C-acyltransferase (dodecanoyl-CoA) (r) (ACACT6r), EC 2.3.1.16
   Acetyl-CoA + Dodecanoyl-CoA (n-C12:0CoA) <=> 3-Oxotetradecanoyl-CoA + Coenzyme A  (cytosol)
   Genes: Bacillus_pseudomycoides_Rock3_17__.RAST.CDS.4856 or (Bacillus_pseudomycoides_Rock3_17__.RAST.CDS.3456 or Bacillus_pseudomycoides_Rock3_17__.RAST.CDS.4476 or Bacillus_pseudomycoides_Rock3_17__.RAST.CDS.4184 or Bacillus_pseudomycoides_Rock3_17__.RAST.CDS.3057)
   MetaNetX MNXR347

6. acetyl-CoA C-acyltransferase (tetradecanoyl-CoA) (r) (ACACT7r), EC 2.3.1.16
   Acetyl-CoA + Tetradecanoyl-CoA (n-C14:0CoA) <=> 3-oxopalmitoyl-CoA(4-) + Coenzyme A  (cytosol)
   Genes: Bacillus_pseudomycoides_Rock3_17__.RAST.CDS.4856 or (Bacillus_pseudomycoides_Rock3_17__.RAST.CDS.3456 or Bacillus_pseudomycoides_Rock3_17__.RAST.CDS.4184 or Bacillus_pseudomycoides_Rock3_17__.RAST.CDS.4476 or Bacillus_pseudomycoides_Rock3_17__.RAST.CDS.3057)
   MetaNetX MNXR348

7. Acetyl Coenzyme A Carboxylase (ACCOAC), EC 6.4.1.2
   Acetyl-CoA + ATP + Bicarbonate => ADP + proton + Malonyl-CoA + hydrogenphosphate  (cytosol)
   Genes: Bacillus_pseudomycoides_Rock3_17__.RAST.CDS.1185 or Bacillus_pseudomycoides_Rock3_17__.RAST.CDS.505 or Bacillus_pseudomycoides_Rock3_17__.RAST.CDS.423
   Rhea 11311; KEGG R00742; MetaNetX MNXR95219

8. Malonyl Coenzyme A-Acp Transacylase (MCOATA), EC 2.3.1.85
   acyl carrier protein + Malonyl-CoA <=> Coenzyme A + Malonyl-[acyl-carrier protein]  (cytosol)
   Genes: Bacillus_pseudomycoides_Rock3_17__.RAST.CDS.3315 or Bacillus_pseudomycoides_Rock3_17__.RAST.CDS.5717
   MetaNetX MNXR35619

9. Acetyl Coenzyme A Acp Transacylase (ACOATA), EC 2.3.1.38
   acyl carrier protein + Acetyl-CoA <=> Acetyl-ACP + Coenzyme A  (cytosol)
   Genes: (Bacillus_pseudomycoides_Rock3_17__.RAST.CDS.2853 or Bacillus_pseudomycoides_Rock3_17__.RAST.CDS.978) and Bacillus_pseudomycoides_Rock3_17__.RAST.CDS.979
   MetaNetX MNXR35617